Pseudomonas putida KT2440 SEED model (ModelSEED/ProjectNotebooks): genome-scale metabolic model of Pseudomonas putida KT2440
File Pseudomonas putida KT2440_2.xml in the GitHub repository ModelSEED/ProjectNotebooks.

The model has 1373 reactions, 1303 metabolites and 1057 genes. Metabolites by compartment: cytosol 1080, extracellular 223.

Subsystems (reactions, genes):
- Reactions with no subsystem: 644, 532
- Exchange and demand reactions: 112, 0
- Purine conversions: 31, 18
- Coenzyme B12 biosynthesis: 28, 17
- Fatty Acid Biosynthesis FASII: 27, 17
- pyrimidine conversions: 24, 15
- Methionine Biosynthesis: 19, 20
- Folate Biosynthesis: 19, 16
- TCA Cycle: 15, 24
- Branched-Chain Amino Acid Biosynthesis: 15, 13
- KDO2-Lipid A biosynthesis: 13, 15
- De Novo Purine Biosynthesis: 12, 12
- Heme and Siroheme Biosynthesis: 12, 12
- Leucine Degradation and HMG-CoA Metabolism: 11, 16
- Pyridoxin (Vitamin B6) Biosynthesis: 10, 7
- Arginine Biosynthesis: 9, 12
- Mevalonate Branch of Isoprenoid Biosynthesis: 9, 7
- NAD and NADP cofactor biosynthesis global: 9, 9
- Histidine Biosynthesis: 9, 10
- Glutamine, Glutamate, Aspartate and Asparagine Biosynthesis: 9, 20
- Tryptophan synthesis: 9, 8
- Coenzyme A Biosynthesis: 9, 10
- Ubiquinone Biosynthesis: 8, 10
- Arginine and Ornithine Degradation: 8, 10
- Isoleucine degradation: 8, 20
- Pterin biosynthesis: 8, 6
- Valine degradation: 8, 20
- Riboflavin, FMN and FAD metabolism: 8, 9
- Lysine degradation: 8, 7
- n-Phenylalkanoic acid degradation: 8, 14
- Formaldehyde assimilation: Ribulose monophosphate pathway: 8, 10
- Common Pathway For Synthesis of Aromatic Compounds (DAHP synthase to chorismate): 7, 16
- Inorganic Sulfur Assimilation: 7, 7
- Glycerol and Glycerol-3-phosphate Uptake and Utilization: 7, 5
- Thiamin biosynthesis: 7, 7
- Lysine Biosynthesis DAP Pathway: 7, 12
- Proline, 4-hydroxyproline uptake and utilization: 6, 5
- Glycolysis and Gluconeogenesis: 6, 6
- Methylcitrate cycle: 6, 8
- Cobalamin synthesis: 6, 6
- Pyrimidine utilization: 6, 3
- Pentose phosphate pathway: 5, 6
- Sialic Acid Metabolism: 5, 4
- Aromatic amino acid degradation: 5, 4
- Proline Synthesis: 5, 5
- Polyamine Metabolism: 5, 5
- Glycolate, glyoxylate interconversions: 5, 4
- Histidine Degradation: 5, 5
- Catechol branch of beta-ketoadipate pathway: 5, 8
- Phenylalanine and Tyrosine Branches from Chorismate: 5, 3
- Pyruvate metabolism I: anaplerotic reactions, PEP: 5, 8
- MLST: 5, 5
- Acetyl-CoA fermentation to Butyrate: 4, 9
- Protocatechuate branch of beta-ketoadipate pathway: 4, 6
- D-galactarate, D-glucarate and D-glycerate catabolism: 4, 4
- Pyruvate metabolism II: acetyl-CoA, acetogenesis from pyruvate: 4, 13
- dTDP-rhamnose synthesis: 4, 6
- LOS core oligosaccharide biosynthesis: 4, 3
- Biotin biosynthesis: 4, 5
- Threonine and Homoserine Biosynthesis: 4, 8
- Inositol catabolism: 3, 3
- D-gluconate and ketogluconates metabolism: 3, 5
- Isoprenoid Biosynthesis: 3, 2
- Serine Biosynthesis: 3, 10
- Mannose Metabolism: 3, 5
- Deoxyribose and Deoxynucleoside Catabolism: 3, 2
- Benzoate degradation: 3, 3
- Methylglyoxal Metabolism: 3, 3
- Glycine cleavage system: 3, 7
- Sucrose Metabolism: 3, 2
- Pyruvate Alanine Serine Interconversions: 3, 5
- Choline and Betaine Uptake and Betaine Biosynthesis: 3, 2
- Glycerolipid and Glycerophospholipid Metabolism in Bacteria: 3, 12
- Methionine Salvage: 2, 2
- Acetoin, butanediol metabolism: 2, 1
- Butanol Biosynthesis: 2, 6
- Protection from Reactive Oxygen Species: 2, 6
- Glyoxylate bypass: 2, 2
- Fermentations: Mixed acid: 2, 3
- Alanine biosynthesis: 2, 3
- D-ribose utilization: 2, 2
- Carotenoids: 2, 2
- One-carbon metabolism by tetrahydropterines: 2, 4
- Glutathione synthesis: 2, 2
- Entner-Doudoroff Pathway: 2, 2
- Threonine degradation: 1, 1
- CMP-N-acetylneuraminate Biosynthesis: 1, 1
- Trehalose Biosynthesis: 1, 1
- Methicillin resistance in Staphylococci: 1, 1
- Fructose utilization: 1, 1
- Protein Acetylation and Deacetylation in Bacteria: 1, 2
- Biphenyl Degradation: 1, 1
- Di-Inositol-Phosphate biosynthesis: 1, 1
- D-Galacturonate Utilization: 1, 1
- Calvin-Benson cycle: 1, 1
- Menaquinone and Phylloquinone Biosynthesis: 1, 1
- Respiratory dehydrogenases 1: 1, 1
- Glu-tRNA(Gln) transamidation: 1, 1
- Chorismate Synthesis: 1, 1
- tRNA modification Archaea Henri: 1, 3
- Quinate degradation: 1, 1
- Teichoic and lipoteichoic acids biosynthesis: 1, 1
- Alginate metabolism: 1, 1
- Fermentations: Lactate: 1, 1
- Beta-Glucoside Metabolism: 1, 1
- N-linked Glycosylation in Bacteria: 1, 4
- Phenylalanine synthesis: 1, 1
- Siderophore enterobactin biosynthesis and ferric enterbactin transport: 1, 3
- Serine-glyoxylate cycle: 1, 2
- Propanediol utilization: 1, 1
- Formate dehydrogenase: 1, 4
- Ethanolamine utilization: 1, 2
- tRNA processing: 1, 7
- Terminal cytochrome C oxidases: 1, 11
- Urea decomposition: 1, 3
- Glyoxylate Synthesis: 1, 1

Biomass reaction Biomass: 40 H2O + 40 ATP + 4.19604e-06 NAD + 3.74869e-06 NADP + 3.63583e-06 CoA + 1.57828e-05 PPi + 3.54761e-06 FAD + 1.12918e-05 Pyridoxal phosphate + 6.96185e-06 S-Adenosyl-L-methionine + 8.02826e-06 AMP + 5.05051e-05 Mn2+ + 6.29882e-06 GDP + 4.2735e-05 Zn2+ + 5.34188e-06 GTP + 8.62664e-06 CMP + 2.89352e-05 Sulfate + 5.78704e-06 CTP + 6.56685e-06 TPP + 4.40917e-05 Cu2+ + 6.94444e-05 Ca2+ + 6.27038e-06 Tetrahydrofolate + 6.92713e-06 CDP + 7.93651e-05 Cl- + 7.67342e-06 GMP + 4.7081e-05 Co2+ + 5.89762e-06 10-Formyltetrahydrofolate + 7.12251e-05 K+ + 7.38771e-06 Riboflavin + 0.000115741 Mg + 1.87688e-05 Spermidine + 6.07829e-06 5-Methyltetrahydrofolate + 6.76407e-05 Bactoprenyl diphosphate + 4.96032e-05 Fe2+ + 4.96032e-05 fe3 + 0.025 DNA + 0.05 mRNA + 0.5 Protein + 7.78089e-06 ACP + 1.49844e-05 core oligosaccharide lipid A + 3.15338e-05 Peptidoglycan polymer (n subunits) + 1.70999e-05 Stearoylcardiolipin (B. subtilis) + 1.77809e-05 Isoheptadecanoylcardiolipin (B. subtilis) + 1.77809e-05 Anteisoheptadecanoylcardiolipin (B. subtilis) => 40 ADP + 40 Phosphate + 40 H+ + Biomass + 7.78089e-06 apo-ACP + 3.15338e-05 Peptidoglycan polymer (n-1 subunits)